SRR9219867.asm1 (Gibbons-Lab/2021_microbiome_course_data): Exchange and demand reactions
Organism: an organism or community that the file does not name
442 reactions.

Boundary reactions, cytosol, leaves the system: 2-Octaprenyl-6-hydroxyphenol; P-Cresol; Aminoacetaldehyde; Heme O C49H56FeN4O5; Lipoate (protein bound); Siroheme; 4-Hydroxy-benzyl alcohol.
Boundary reactions, extracellular space, both ways: (R)-Propane-1,2-diol; (S)-Propane-1,2-diol; 1,4-alpha-D-glucan; 1,5-Diaminopentane; 2',3'-Cyclic AMP; 2',3'-Cyclic CMP; 2',3'-Cyclic GMP; 2',3'-Cyclic UMP; 2,3-diaminopropionate; 2,5-diketo-D-gluconate; Meso-2,6-Diaminoheptanedioate; 2-Aminoethylphosphonate; 2-Dehydro-3-deoxy-D-gluconate; 2 Hydroxymethyl phenol; N 2 methyl 3 5 dinitrophenyl 4 methyl 3 5 dinitroaniline; D-Glycerate 2-phosphate; 3,4-Dihydroxyphenylacetaldehyde; N N bis 3 5 dinitrotolyl amine; 3 AMP; 3 CMP; Guanosine 3 phosphate; 3 Hydroxy 4 acetylthiobutanoic acid; 3-hydroxycinnamic acid; 3 Hydroxyphenylacetic acid C8H8O3; 3-(3-hydroxy-phenyl)propionate; 3-Methylbutanoic acid; 3-Oxoadipate; 3-Phospho-D-glycerate; 3 UMP; 4-Aminobutanoate; 4-aminobenzoyl-glutamate; 4-Amino-5-hydroxymethyl-2-methylpyrimidine; 4 Hydroxyphenylacetic acid C8H8O3; 4-Hydroxyphenylacetaldehyde; 4-Hydroxyphenylacetate; 4-Hydroxy-L-threonine; 5-Dehydro-D-gluconate; 5'-deoxyribose; 5-Methylthio-5-deoxy-D-ribulose 1-phosphate; 5-Methylthio-D-ribose; 6 Aminopenicillanic acid; 6 acetylthiohexanoic acid; L-alanine-D-glutamate-meso-2,6-diaminoheptanedioate-D-alanine; L-alanine-D-glutamate-meso-2,6-diaminoheptanedioate; L-alanine-D-glutamate; L-alanine-L-glutamate; Acetate; Acetoacetate; Acetaldehyde; N-Acetyl-D-galactosamine 1-phosphate; N-Acetyl-D-galactosamine; N-Acetyl-D-glucosamine 1-phosphate; N-Acetyl-D-glucosamine; N-Acetyl-D-mannosamine; N-Acetylmuramate; N-Acetylneuraminate; Cis-Aconitate; O-Acetyl-L-serine; R Acetoin; Adenine; Adenosine; Agmatine; Aminoimidazole-riboside; 2-Oxoglutarate; Beta-Alanine; Ala L asp L; Ala L glu L; Ala-L-Thr-L; D-Alanine; L-Alanine; Ala-Gln; Ala-His; Ala-Leu; D-Alanyl-D-alanine; L-alanylglycine; L alaninylhistidine; L alaninylleucine; L alaninylthreonine; L alaninyltryptophan; D-Allose; Allantoin; AMP; N-Acetyl-D-glucosamine(anhydrous)N-Acetylmuramic acid; D Arabinose; L-Arabinose; Arbutin; L-Arginine; L-Ascorbate; L-Asparagine; Arsenite; Arsenate; L-Aspartate; Butyrate (n-C4:0); Butanesulfonate; Butanesulfonate; Benzoate; Calcium; L-Carnosine; Cellobiose; Cys Gly; Choline; Choline sulfate; N,N'-diacetylchitobiose; Citrate; Chloride; CMP; CO2; Carbon monoxide; Co2+; Coprogen; Coprogen unloaded (no Fe(III)); Creatine cytosol; L-Carnitine; Cytosine; Crotonobetaine; Copper; Cu+; Hydrogen cyanide; Cyanate; D-Cysteine; L-Cysteine; Cytidine; Diacetylchitobiose; Deoxyadenosine; DAMP; Decanoate (n-C10:0); DCMP; Deoxycytidine; Dodecanoate (n-C12:0); DGMP; Deoxyguanosine; Dihydroxyacetone; DIMP C10H12N4O7P; Deoxyinosine; Dimethyl sulfide; Dimethyl sulfoxide; Dopamine; Deoxyribose; DTMP; DUMP; Deoxyuridine; 1-deoxy-D-xylulose; Enterochelin; Ethanolamine; Ethanesulfonate; Ethanesulfonate; Ethanol; D-Fructose 6-phosphate; Flavin adenine dinucleotide oxidized; Formaldehyde.
Boundary reactions, extracellular space, both ways: Fe2+; Iron (Fe3+); Fe(III)dicitrate; 2-3-dihydroxybenzoylserine trimer-Fe-III; Ferric 2,3-dihydroxybenzoylserine; Fe(III)hydroxamate; Fe(III)hydoxamate, unloaded; Ferrypyoverdine P putida KT2440 specific; Fe-enterobactin; Generic ferrioxamine-Fe-III; Ferroxamine minus Fe(3); FMN C17H19N4O9P; Folate; Formate; Formamide; D-Fructose; D-Fructuronate; L-Fucose; Fumarate; D-Glucose 1-phosphate; Sn-Glycero-3-phosphocholine; Sn-Glycero-3-phosphoethanolamine; Glycerophosphoglycerol; Sn-Glycero-3-phospho-1-inositol; Glycerophosphoserine; D-Glucose 6-phosphate; Alpha-D-Galactose 1-phosphate; Beta D-Galactose; D-Galactose; D Galactosamine C6H13NO5; D-Galactarate; D-Galactonate; L-Galactonate; D Galactarate; Galactitol; D-Galacturonate; D-Glucosamine 6-phosphate; D-Glucosamine; GDP; D-Glucose; Alpha D-glucose; D-Gluconate; D-Glucarate; D-Glucuronate 1-phosphate; D-Glucuronate; L-Glutamine; L-Glutamate; Beta-1,3/1,4-glucan (Barley, n=4, Glc beta1->3,4 Glc); Beta-1,3/1,4-glucan (Barley, n=6, Glc beta1->3,4 Glc); Gly asn L; Gly asp L; Gly-Cys; Glycine; Gly-Gln; Gly glu L; Gly-Leu; Gly-Met; Gly-Phe; Gly pro L C7H12N2O3; Gly-Tyr; D-Glyceraldehyde; Glycine betaine; Glycerol 2-phosphate; Glycerol 3-phosphate; (R)-Glycerate; Glycerol; Glycolate; L glycinylglutamine; L glycinylglutamate; Glycylglycine; Glycine-glycine-glutamine tripeptide; L Glycinylmethionine; Glycylphenylalanine; L glycinylserine; GMP; Guanosine; Oxidized glutathione; Reduced glutathione; GTP; Guanine; Hydrogen; Hydrogen peroxide; H2O; Hydrogen sulfide; H+; Hexadecanoate (n-C16:0); Hexadecenoate (n-C16:1); Hexanesulfonate; L-Histidine; L histidinylglycine; L histidinylhistidine; L-Homoserine; Heptanoate; Hydroquinone; Hexanoate (n-C6:0); Hypoxanthine; Isobutanol; Isocitrate; L-Idonate; L-Isoleucine; IMP; Indole; Myo-Inositol; Inosine; Isethionic acid; Iron bound extracellular staphyloferrin A; Iron bound extracellular staphyloferrin B; Isethionate; Potassium; D-Lactate; L-Lactate; Lactose; L-Leucine; Leucylleucine; Lipoate; Laminaribiose; Linoleic acid (all cis C18:2) n-6; L-Lysine; Lysine-glutamine-glycine tripeptide; L-Lyxose; M-Xylene; Alpha Methyl D glucoside; D-Malate; L-Malate; Maltose; Maltoheptaose; Maltohexaose; Maltopentaose; Maltotriose; Maltotetraose; D-Mannose 6-phosphate; D-Mannose; 2(alpha-D-Mannosyl)-D-glycerate; Beta Methylglucoside; Melibiose; Methanol; Met L ala L C8H16N2O3S; D-Methionine; L-Methionine; 1-O-methyl-Beta-D-glucuronate; L methionine R oxide; L Methionine S oxide; L-methionine-R-sulfoxide; L-Methionine Sulfoxide; Magnesium; Myo-Inositol hexakisphosphate; S-Methyl-L-methionine; Manganese; D-Mannitol; Molybdate.
Boundary reactions, extracellular space, both ways: Methanesulfonate; (2R,4S)-2-methyl-2,3,3,4-tetrahydroxytetrahydrofuran; Nitrous oxide; Nicotinate; Ammonium; NMN; Nitrite; Nitrate; Nitric oxide; Nonanoate; O2; Superoxide anion; Oxaloacetate; Octadecanoate (n-C18:0); Octadecenoate (n-C18:1); Octanoate (n-C8:0); D-Ornithine; L Ornithine; Ornithine; Orotate; P-methyltoluene; Phenylacetic acid; Phenylacetaldehyde; Phenylethyl alcohol; Phenethylamine; Penicillin G C16H18N2O4S; Pentanesulfonate; Phosphoenolpyruvate; L-Phenylalanine; 10 Phenyldecanoic acid; 7 Phenylheptanoic acid; 6 Phenylhexanoic acid; Protoheme; 9 Phenylnonanoic acid; 8 Phenyloctanoic acid; 5 phenylvaleric acid; Phosphate; (R)-Pantothenate; Propionate (n-C3:0); Propanal; Phosphonate; Diphosphate; Phenylpropanoate; Phosphonate; L-Proline; L-Prolinylglycine; Proline-histidine-glutamine tripeptide; O-Phospho-L-serine; Pseudouridine; Pentanoate; Putrescine; Petroselaidic acid; Pyridoxamine; Pyridoxal; Pyridoxine; Pyoverdine P putida specific; Pyruvate; Quinate; Alpha-D-Ribose 5-phosphate; Raffinose; D-Ribose; Riboflavin C17H20N4O6; L-Rhamnose; N Ribosylnicotinamide; Sulfur; Salicylate; Salmochelin-S4; Salmochelin-S4-Fe-III; Salicin; D-Sorbitol; Selenate; D-Serine; L-Serine; Serine-glutamine-glycine tripeptide; Siroheme; Shikimate; Selenite; Sulfite; Sulfate; Spermidine; Staphyloferrin A; Staphyloferrin B; Succinate; Sucrose; Sulfoacetate; Sulfoacetate; D-Tagatose; D-tartrate; L-tartrate; Taurine; Thiocyanate; Tetrathionate; Tagatose; Thiamin; L-Threonine; L-Threonine O-3-phosphate; Thymine; Thymidine; Trimethylamine; Trimethylamine N-oxide; 2 4 6 Trinitrotoluene; Toluene; Trehalose; L-Tryptophan; Thiosulfate; Tetradecanoate (n-C14:0); Tetradecenoate (n-C14:1); Trithionate; Tyramine; L-Tyrosine; Phosphotyrosine; UDP-N-acetyl-D-glucosamine; Undecaprenyl diphosphate; Undecaprenyl phosphate; UDP-N-acetyl-D-galactosamine; UDPglucose; UDPgalactose; UDP-D-glucuronate; UMP; Uracil; Urate; Urea; Uridine; Vaccenic acid; D Valine; L-Valine; Xanthine; Xanthosine 5'-phosphate; Xanthosine; Xylotriose; D-Xylose; Xylan (4 backbone units, 1 glcur side chain); Xylobiose; L-Xylulose; Zinc.